Pentose phosphate pathway in Lactiplantibacillus plantarum WCFS1
Subsystem of Lactobacillus_SEED_model (zimmmermann-kogadeeva-group/GEMsembler), a genome-scale metabolic model of Lactiplantibacillus plantarum WCFS1. It holds 18 reactions and 30 genes.
The model file names no subsystems; reactions are grouped by the subsystem or pathway that their identifiers have in BiGG, VMH, KEGG or MetaCyc, so a group may be only a fragment of its pathway.

1. beta-D-Glucose:NAD+ 1-oxoreductase (rxn01108_c0), EC 1.1.1.118, 1.1.1.47
   NAD + beta-D-Glucose <-> NADH + H+ + Gluconolactone  (cytosol_0)
   Genes: lp_3045 or lp_3045

2. beta-D-Glucose:NADP+ 1-oxoreductase (rxn01109_c0), EC 1.1.1.119, 1.1.1.47
   NADP + beta-D-Glucose <-> NADPH + H+ + Gluconolactone  (cytosol_0)
   Genes: lp_3045 or lp_3045

3. ATP:D-ribose 5-phosphotransferase (rxn00772_c0), EC 2.7.1.15
   ATP + D-Ribose <-> ADP + H+ + ribose-5-phosphate  (cytosol_0)
   Genes: lp_3660 or lp_2251 or lp_0500

4. D ribose 5 phosphate aldose ketose isomerase (rxn00777_c0), EC 5.3.1.6
   ribose-5-phosphate <-> D-Ribulose5-phosphate  (cytosol_0)
   Genes: lp_0602 or lp_0354

5. D-Ribulose-5-phosphate 3-epimerase (rxn01116_c0), EC 5.1.3.1
   D-Ribulose5-phosphate <-> D-Xylulose5-phosphate  (cytosol_0)
   Genes: lp_1621 or lp_1188

6. D Xylulose 5 phosphate D glyceraldehyde 3 phosphate lyase adding phosphate acetyl phosphate forming (rxn01187_c0), EC 4.1.2.22, 4.1.2.9
   Phosphate + D-Xylulose5-phosphate -> H2O + Glyceraldehyde3-phosphate + Acetylphosphate  (cytosol_0)
   Genes: lp_3551 or lp_2659

7. sedoheptulose 7 phosphate D glyceraldehyde 3 phosphate glyceronetransferase (rxn01333_c0), EC 2.2.1.2
   Glyceraldehyde3-phosphate + Sedoheptulose7-phosphate <-> D-fructose-6-phosphate + D-Erythrose4-phosphate  (cytosol_0)
   Genes: lp_3539 or lp_2600 or lp_3617

8. 2 deoxy D ribose 5 phosphate acetaldehyde lyase D glyceraldehyde 3 phosphate forming (rxn00784_c0), EC 4.1.2.4
   deoxyribose-5-phosphate <-> Acetaldehyde + Glyceraldehyde3-phosphate  (cytosol_0)
   Genes: lp_0497

9. Sedoheptulose 7 phosphate D glyceraldehyde 3 phosphate glycolaldehyde transferase (rxn01200_c0), EC 2.2.1.1
   Glyceraldehyde3-phosphate + Sedoheptulose7-phosphate <-> ribose-5-phosphate + D-Xylulose5-phosphate  (cytosol_0)
   Genes: (lp_3538 or lp_1083 or lp_3135) or lp_0491 or lp_0489

10. ATP D ribose 5 phosphate diphosphotransferase (rxn00770_c0), EC 2.7.6.1
   ATP + ribose-5-phosphate <-> AMP + H+ + PRPP  (cytosol_0)
   Genes: lp_2166 or lp_0471

11. D-Ribose 1,5-phosphomutase (rxn00778_c0), EC 5.4.2.2, 5.4.2.7
   Ribose 1-phosphate <-> ribose-5-phosphate  (cytosol_0)
   Genes: lp_0027 or lp_0066

12. ATP:2-dehydro-3-deoxy-D-gluconate 6-phosphotransferase (rxn01123_c0), EC 2.7.1.178, 2.7.1.45
   ATP + 2-keto-3-deoxygluconate <-> ADP + H+ + 2-Keto-3-deoxy-6-phosphogluconate  (cytosol_0)
   Genes: lp_0114

13. ATP R glycerate 2 phosphotransferase (rxn08647_c0), EC 2.7.1.-, 2.7.1.165, 2.7.1.31
   ATP + Glycerate <-> ADP + H+ + 2-Phospho-D-glycerate  (cytosol_0)
   Genes: lp_0863

14. Deoxyribokinase (rxn01987_c0), EC 2.7.1.15
   ADP + H+ + deoxyribose-5-phosphate <-> ATP + Thyminose  (cytosol_0)
   Genes: lp_2251 or lp_0500 or lp_3660

15. ATP:D-Gluconate 6-phosphotransferase (rxn01275_c0), EC 2.7.1.12
   ATP + GLCN <-> ADP + H+ + 6-Phospho-D-gluconate  (cytosol_0)
   Genes: lp_1250 or lp_1250

16. 6-Phospho-D-gluconate:NADP+ 2-oxidoreductase (decarboxylating) (rxn01115_c0), EC 1.1.1.351, 1.1.1.44
   NADP + 6-Phospho-D-gluconate -> NADPH + CO2 + D-Ribulose5-phosphate  (cytosol_0)
   Genes: lp_1541 or lp_1251

17. beta-D-Glucose-6-phosphate:NADP+ 1-oxoreductase (rxn01975_c0), EC 1.1.1.49
   NADP + beta-D-Glucose 6-phosphate <-> NADPH + H+ + 6-phospho-D-glucono-1-5-lactone  (cytosol_0)
   Genes: lp_2681

18. 6-Phospho-D-glucono-1,5-lactone lactonohydrolase (rxn01476_c0), EC 3.1.1.31
   H2O + 6-phospho-D-glucono-1-5-lactone -> H+ + 6-Phospho-D-gluconate  (cytosol_0)
   Genes: lp_2219